# Cardiolipin Biosynthesis CL(i-13:0/19:0/i-19:0/20:0) (SMP0328122, PW333811)

Organism: Mus musculus
Category: Metabolite Pathway / Metabolic
Propagated by homology from PW247362

## Summary
Cardiolipin (CL) is an important component of the inner mitochondrial membrane where it constitutes about 20% of the total lipid composition. It is essential for the optimal function of numerous enzymes that are involved in mitochondrial energy metabolism (Wikipedia). Cardiolipin biosynthesis occurs mainly in the mitochondria, but there also exists an alternative synthesis route for CDP-diacylglycerol that takes place in the endoplasmic reticulum. This second route may supplement this pathway. All membrane-localized enzymes are coloured dark green in the image. First, dihydroxyacetone phosphate (or glycerone phosphate) from glycolysis is used by the cytosolic enzyme glycerol-3-phosphate dehydrogenase [NAD(+)] to synthesize sn-glycerol 3-phosphate. Second, the mitochondrial outer membrane enzyme glycerol-3-phosphate acyltransferase esterifies an acyl-group to the sn-1 position of sn-glycerol 3-phosphate to form 1-acyl-sn-glycerol 3-phosphate (lysophosphatidic acid or LPA). Third, the enzyme 1-acyl-sn-glycerol-3-phosphate acyltransferase converts LPA into phosphatidic acid (PA or 1,2-diacyl-sn-glycerol 3-phosphate) by esterifying an acyl-group to the sn-2 position of the glycerol backbone. PA is then transferred to the inner mitochondrial membrane to continue cardiolipin synthesis. Fourth, magnesium-dependent phosphatidate cytidylyltransferase catalyzes the conversion of PA into CDP-diacylglycerol. Fifth, CDP-diacylglycerol--glycerol-3-phosphate 3-phosphatidyltransferase synthesizes phosphatidylglycerophosphate (PGP). Sixth, phosphatidylglycerophosphatase and protein-tyrosine phosphatase dephosphorylates PGP to form phosphatidylglycerol (PG). Last, cardiolipin synthase catalyzes the synthesis of cardiolipin by transferring a phosphatidyl group from a second CDP-diacylglycerol to PG. It requires a divalent metal cation cofactor.

## Proteins
Glycerol-3-phosphate dehydrogenase [NAD(+)], cytoplasmic (Gpd1, P13707); Glycerol-3-phosphate dehydrogenase [NAD(+)], cytoplasmic (Gpd1, Q5DTS5); 1-Acyl-sn-glycerol-3-phosphate acyltransferase epsilon (Agpat5, Q9D1E8); 1-acyl-sn-glycerol-3-phosphate acyltransferase epsilon (Agpat5, Q8CGN6); Phosphatidate cytidylyltransferase 2 (Cds2, Q99L43); Phosphatidate cytidylyltransferase 2 (Cds2, Q6NSU1); CDP-diacylglycerol--glycerol-3-phosphate 3-phosphatidyltransferase, mitochondrial (Pgs1, Q8BHF7); CDP-diacylglycerol--glycerol-3-phosphate 3-phosphatidyltransferase, mitochondrial (Pgs1, Q8R4R7); Phosphatidylglycerophosphatase and protein-tyrosine phosphatase 1 (Ptpmt1, Q66GT5); Phosphatidylglycerophosphatase and protein-tyrosine phosphatase 1 (Ptpmt1, Q9D622); Glycerol-3-phosphate acyltransferase; Cardiolipin synthase

## Genes in the diagram
Gpam, Crls1

## Metabolites
Coenzyme A; Cytidine monophosphate; Cytidine triphosphate; Dihydroxyacetone phosphate; Glycerol 3-phosphate; Hydrogen Ion; Isotridecanoyl-CoA; LysoPA(i-13:0/0:0); NAD; NADH; Nonadecanoyl-CoA; PG(16:0/16:0); Phosphate; Pyrophosphate; Water

## Reactions among these elements
1. Dihydroxyacetone phosphate + NADH => Glycerol 3-phosphate + NAD; enzyme: Glycerol-3-phosphate dehydrogenase [NAD(+)], cytoplasmic (Gpd1)
2. Isotridecanoyl-CoA + Glycerol 3-phosphate => Coenzyme A + LysoPA(i-13:0/0:0); enzyme: Glycerol-3-phosphate acyltransferase

## References
PMID 3027100, PMID 3755721, PMID 3015943, PMID 1721057, PMID 16682971, PMID 16141072